A KEGG organism pathway
Organism: Picosynechococcus sp. PCC 11901 (Prokaryotes > Bacteria > Cyanobacteriota > Picosynechococcus)
The steps and any description are KEGG's general ones. This genome's genes are matched to them by orthology.
Only part of this genome's gene assignments is listed here.

## Reaction sequence 1 (genes listed for only part of it)
1. Acetyl-[acyl-carrier protein] + Malonyl-[acyl-carrier protein] => Acetoacetyl-[acp]. Reaction R04355.
2. Acetoacetyl-[acp] => (3R)-3-Hydroxybutanoyl-[acyl-carrier protein]. (3R)-3-Hydroxybutanoyl-[acyl-carrier protein] + NADP+ <=> Acetoacetyl-[acp] + NADPH + H+ (R04533, EC 1.1.1.100). Catalysed by 3-oxoacyl-[acyl-carrier protein] reductase: fabG (FEK30_01395).
3. (3R)-3-Hydroxybutanoyl-[acyl-carrier protein] => But-2-enoyl-[acyl-carrier protein]. (3R)-3-Hydroxybutanoyl-[acyl-carrier protein] <=> But-2-enoyl-[acyl-carrier protein] + H2O (R04428, EC 4.2.1.59). Catalysed by 3-hydroxyacyl-[acyl-carrier-protein] dehydratase: fabZ (FEK30_04400).
4. But-2-enoyl-[acyl-carrier protein] => Butyryl-[acp]. Butyryl-[acp] + NAD+ <=> But-2-enoyl-[acyl-carrier protein] + NADH + H+ (R04429, EC 1.3.1.9). Catalysed by enoyl-[acyl-carrier protein] reductase I: fabI (FEK30_12730). Alternatively: Butyryl-[acp] + NADP+ <=> But-2-enoyl-[acyl-carrier protein] + NADPH + H+ (R04430, EC 1.3.1.10). Catalysed by enoyl-[acyl-carrier protein] reductase I: fabI.
5. Butyryl-[acp] + Malonyl-[acyl-carrier protein] => 3-Oxohexanoyl-[acp]. Reaction R04952.
6. 3-Oxohexanoyl-[acp] => (3R)-3-Hydroxyhexanoyl-[acyl-carrier protein]. (3R)-3-Hydroxyhexanoyl-[acyl-carrier protein] + NADP+ <=> 3-Oxohexanoyl-[acp] + NADPH + H+ (R04953, EC 1.1.1.100). Catalysed by 3-oxoacyl-[acyl-carrier protein] reductase: fabG.
7. (3R)-3-Hydroxyhexanoyl-[acyl-carrier protein] => trans-Hex-2-enoyl-[acp]. (3R)-3-Hydroxyhexanoyl-[acyl-carrier protein] <=> trans-Hex-2-enoyl-[acp] + H2O (R04954, EC 4.2.1.59). Catalysed by 3-hydroxyacyl-[acyl-carrier-protein] dehydratase: fabZ.
8. trans-Hex-2-enoyl-[acp] => Hexanoyl-[acp]. Hexanoyl-[acp] + NAD+ <=> trans-Hex-2-enoyl-[acp] + NADH + H+ (R04955, EC 1.3.1.9). Catalysed by enoyl-[acyl-carrier protein] reductase I: fabI. Alternatively: Hexanoyl-[acp] + NADP+ <=> trans-Hex-2-enoyl-[acp] + NADPH + H+ (R04956, EC 1.3.1.10). Catalysed by enoyl-[acyl-carrier protein] reductase I: fabI.
9. Hexanoyl-[acp] + Malonyl-[acyl-carrier protein] => 3-Oxooctanoyl-[acp]. Reaction R04957.
10. 3-Oxooctanoyl-[acp] => (3R)-3-Hydroxyoctanoyl-[acyl-carrier protein]. (3R)-3-Hydroxyoctanoyl-[acyl-carrier protein] + NADP+ <=> 3-Oxooctanoyl-[acp] + NADPH + H+ (R04536, EC 1.1.1.100). Catalysed by 3-oxoacyl-[acyl-carrier protein] reductase: fabG.
11. (3R)-3-Hydroxyoctanoyl-[acyl-carrier protein] => trans-Oct-2-enoyl-[acp]. (3R)-3-Hydroxyoctanoyl-[acyl-carrier protein] <=> trans-Oct-2-enoyl-[acp] + H2O (R04537, EC 4.2.1.59). Catalysed by 3-hydroxyacyl-[acyl-carrier-protein] dehydratase: fabZ.
12. trans-Oct-2-enoyl-[acp] => Octanoyl-[acp]. Octanoyl-[acp] + NAD+ <=> trans-Oct-2-enoyl-[acp] + NADH + H+ (R04958, EC 1.3.1.9). Catalysed by enoyl-[acyl-carrier protein] reductase I: fabI. Alternatively: Octanoyl-[acp] + NADP+ <=> trans-Oct-2-enoyl-[acp] + NADPH + H+ (R04959, EC 1.3.1.10). Catalysed by enoyl-[acyl-carrier protein] reductase I: fabI.
13. Octanoyl-[acp] + Malonyl-[acyl-carrier protein] => 3-Oxodecanoyl-[acp]. Reaction R04960.
14. 3-Oxodecanoyl-[acp] => (3R)-3-Hydroxydecanoyl-[acyl-carrier protein]. (3R)-3-Hydroxydecanoyl-[acyl-carrier protein] + NADP+ <=> 3-Oxodecanoyl-[acp] + NADPH (R04534, EC 1.1.1.100). Catalysed by 3-oxoacyl-[acyl-carrier protein] reductase: fabG.
15. (3R)-3-Hydroxydecanoyl-[acyl-carrier protein] => trans-Dec-2-enoyl-[acp]. (3R)-3-Hydroxydecanoyl-[acyl-carrier protein] <=> trans-Dec-2-enoyl-[acp] + H2O (R04535, EC 4.2.1.59). Catalysed by 3-hydroxyacyl-[acyl-carrier-protein] dehydratase: fabZ.
16. trans-Dec-2-enoyl-[acp] => Decanoyl-[acp]. Decanoyl-[acp] + NAD+ <=> trans-Dec-2-enoyl-[acp] + NADH + H+ (R04961, EC 1.3.1.9). Catalysed by enoyl-[acyl-carrier protein] reductase I: fabI. Alternatively: Decanoyl-[acp] + NADP+ <=> trans-Dec-2-enoyl-[acp] + NADPH + H+ (R04962, EC 1.3.1.10). Catalysed by enoyl-[acyl-carrier protein] reductase I: fabI.
17. Decanoyl-[acp] + Malonyl-[acyl-carrier protein] => 3-Oxododecanoyl-[acp]. Reaction R04963.
18. 3-Oxododecanoyl-[acp] => (3R)-3-Hydroxydodecanoyl-[acyl-carrier protein]. (3R)-3-Hydroxydodecanoyl-[acyl-carrier protein] + NADP+ <=> 3-Oxododecanoyl-[acp] + NADPH + H+ (R04964, EC 1.1.1.100). Catalysed by 3-oxoacyl-[acyl-carrier protein] reductase: fabG.
19. (3R)-3-Hydroxydodecanoyl-[acyl-carrier protein] => trans-Dodec-2-enoyl-[acp]. (3R)-3-Hydroxydodecanoyl-[acyl-carrier protein] <=> trans-Dodec-2-enoyl-[acp] + H2O (R04965, EC 4.2.1.59). Catalysed by 3-hydroxyacyl-[acyl-carrier-protein] dehydratase: fabZ.
20. trans-Dodec-2-enoyl-[acp] => Dodecanoyl-[acyl-carrier protein]. Dodecanoyl-[acyl-carrier protein] + NAD+ <=> trans-Dodec-2-enoyl-[acp] + NADH + H+ (R04724, EC 1.3.1.9). Catalysed by enoyl-[acyl-carrier protein] reductase I: fabI. Alternatively: Dodecanoyl-[acyl-carrier protein] + NADP+ <=> trans-Dodec-2-enoyl-[acp] + NADPH + H+ (R04725, EC 1.3.1.10). Catalysed by enoyl-[acyl-carrier protein] reductase I: fabI.
21. Dodecanoyl-[acyl-carrier protein] + Malonyl-[acyl-carrier protein] => 3-Oxotetradecanoyl-[acp]. Reaction R04726.
22. 3-Oxotetradecanoyl-[acp] => (3R)-3-Hydroxytetradecanoyl-[acyl-carrier protein]. (3R)-3-Hydroxytetradecanoyl-[acyl-carrier protein] + NADP+ <=> 3-Oxotetradecanoyl-[acp] + NADPH + H+ (R04566, EC 1.1.1.100). Catalysed by 3-oxoacyl-[acyl-carrier protein] reductase: fabG.
23. (3R)-3-Hydroxytetradecanoyl-[acyl-carrier protein] => trans-Tetradec-2-enoyl-[acp]. (3R)-3-Hydroxytetradecanoyl-[acyl-carrier protein] <=> trans-Tetradec-2-enoyl-[acp] + H2O (R04568, EC 4.2.1.59). Catalysed by 3-hydroxyacyl-[acyl-carrier-protein] dehydratase: fabZ.
24. trans-Tetradec-2-enoyl-[acp] => Tetradecanoyl-[acp]. Tetradecanoyl-[acp] + NAD+ <=> trans-Tetradec-2-enoyl-[acp] + NADH + H+ (R04966, EC 1.3.1.9). Catalysed by enoyl-[acyl-carrier protein] reductase I: fabI. Alternatively: Tetradecanoyl-[acp] + NADP+ <=> trans-Tetradec-2-enoyl-[acp] + NADPH + H+ (R04967, EC 1.3.1.10). Catalysed by enoyl-[acyl-carrier protein] reductase I: fabI.
25. Tetradecanoyl-[acp] + Malonyl-[acyl-carrier protein] => 3-Oxohexadecanoyl-[acp]. Reaction R04968.
26. 3-Oxohexadecanoyl-[acp] => (3R)-3-Hydroxypalmitoyl-[acyl-carrier protein]. (3R)-3-Hydroxypalmitoyl-[acyl-carrier protein] + NADP+ <=> 3-Oxohexadecanoyl-[acp] + NADPH + H+ (R04543, EC 1.1.1.100). Catalysed by 3-oxoacyl-[acyl-carrier protein] reductase: fabG.
27. (3R)-3-Hydroxypalmitoyl-[acyl-carrier protein] => trans-Hexadec-2-enoyl-[acp]. (3R)-3-Hydroxypalmitoyl-[acyl-carrier protein] <=> trans-Hexadec-2-enoyl-[acp] + H2O (R04544, EC 4.2.1.59). Catalysed by 3-hydroxyacyl-[acyl-carrier-protein] dehydratase: fabZ.
28. trans-Hexadec-2-enoyl-[acp] => Hexadecanoyl-[acp]. Hexadecanoyl-[acp] + NAD+ <=> trans-Hexadec-2-enoyl-[acp] + NADH + H+ (R04969, EC 1.3.1.9). Catalysed by enoyl-[acyl-carrier protein] reductase I: fabI. Alternatively: Hexadecanoyl-[acp] + NADP+ <=> trans-Hexadec-2-enoyl-[acp] + NADPH + H+ (R04970, EC 1.3.1.10). Catalysed by enoyl-[acyl-carrier protein] reductase I: fabI.

## Reaction sequence 2 (genes listed for only part of it)
1. Acetyl-CoA => Malonyl-CoA. ATP + Acetyl-CoA + HCO3- <=> ADP + Orthophosphate + Malonyl-CoA (R00742, EC 6.4.1.2). Catalysed by acetyl-CoA carboxylase, biotin carboxylase subunit: accC (FEK30_14890); acetyl-CoA carboxylase carboxyl transferase subunit beta: accD (FEK30_04310); acetyl-CoA carboxylase biotin carboxyl carrier protein: accB (FEK30_04280).
2. Malonyl-CoA => Malonyl-[acyl-carrier protein]. Malonyl-CoA + Acyl-carrier protein <=> CoA + Malonyl-[acyl-carrier protein] (R01626, EC 2.3.1.39). Catalysed by [acyl-carrier-protein] S-malonyltransferase: fabD (FEK30_02445).
3. From the substrate of step 1: Acetyl-CoA => Acetyl-[acyl-carrier protein]. Reaction R01624.
4. Acetyl-[acyl-carrier protein] + Malonyl-[acyl-carrier protein] => Acetoacetyl-[acp]. Reaction R04355.
* Alternative to steps 3-4: Acetyl-CoA + Malonyl-[acyl-carrier protein] => Acetoacetyl-[acp]. Acetyl-CoA + Malonyl-[acyl-carrier protein] <=> Acetoacetyl-[acp] + CoA + CO2 (R10707, EC 2.3.1.180). Catalysed by 3-oxoacyl-[acyl-carrier-protein] synthase III: fabH (FEK30_06720).

## Further reactions
* Hexadecanoic acid => Palmitoyl-CoA. ATP + Hexadecanoic acid + CoA <=> AMP + Palmitoyl-CoA + Diphosphate (R01280, EC 6.2.1.3). Catalysed by long-chain-fatty-acid---CoA ligase: FEK30_07485.
* 3-Oxostearoyl-[acp] => (3R)-3-Hydroxyoctadecanoyl-[acyl-carrier protein]. 3-Oxostearoyl-[acp] + NADPH + H+ <=> (3R)-3-Hydroxyoctadecanoyl-[acyl-carrier protein] + NADP+ (R07763, EC 1.1.1.100). Catalysed by 3-oxoacyl-[acyl-carrier protein] reductase: fabG.
* (3R)-3-Hydroxyoctadecanoyl-[acyl-carrier protein] => (2E)-Octadecenoyl-[acp]. (3R)-3-Hydroxyoctadecanoyl-[acyl-carrier protein] <=> (2E)-Octadecenoyl-[acp] + H2O (R07764, EC 2.3.1.-, 4.2.1.-). Catalysed by 3-hydroxyacyl-[acyl-carrier-protein] dehydratase: fabZ.
* (2E)-Octadecenoyl-[acp] => Octadecanoyl-[acyl-carrier protein]. (2E)-Octadecenoyl-[acp] + NADH + H+ <=> Octadecanoyl-[acyl-carrier protein] + NAD+ (R07765, EC 1.3.1.9). Catalysed by enoyl-[acyl-carrier protein] reductase I: fabI.

This pathway is Fatty acid metabolism - Picosynechococcus sp. PCC 11901.
KEGG pathway pip01212
Class: Pathway map

## Modules complete in this genome
* beta-Oxidation, acyl-CoA synthesis (M00086)
* Fatty acid biosynthesis, elongation (M00083)
